Methionine and cysteine metabolism in Campylobacter jejuni subsp jejuni P110B
Subsystem of AGORA2 Campylobacter jejuni subsp jejuni P110B, a genome-scale metabolic model of Campylobacter jejuni subsp jejuni P110B, version 2.01. It holds 21 reactions and 23 genes.

reaction | equation | compartment | EC | gene rule | PMID
5MTHCYST: Methyltransferase | 5 Methyltetrahydropteroyltri L glutamate + S-Adenosyl-L-homocysteine + H+ ⇌ S-Adenosyl-L-methionine + Tetrahydropteroyltri L glutamate | cytosol | 2.1.1.- | WP_002877092.1 or CJJP110B_RS0101565 | -
AMTH3A3CPT: S-adenosyl-L-methionine:S-adenosyl-L-methionine 3-amino-3-carboxypropyltransferase | 3 S-Adenosyl-L-methionine ⇌ 3 5-Methylthioadenosine + 4 H+ + Nicotianamine | cytosol | - | CJJP110B_RS0102575 | -
HSST: homoserine O-succinyltransferase | L-homoserine + Succinyl-CoA → CoA + O-Succinyl-L-homoserine | cytosol | 2.3.1.46 | 885273.3.170.peg | -
SHSL2: O-succinylhomoserine lyase (H2S), irreversible | Hydrogen sulfide + O-Succinyl-L-homoserine → H+ + L-homocysteine + Succinate | cytosol | 4.2.99.9 | CJJP110B_RS0100925 | -
AHSERL3: O-Acetyl-L-homoserine acetate-lyase | O-Acetyl-L-homoserine + Reduced thioredoxin + thiosulfate(2-) ⇌ Acetate + H+ + L-homocysteine + Sulfite + Oxidized thioredoxin | cytosol | 2.5.1.49 | CJJP110B_RS0100925 | -
CYSS3r: cysteine synthase (Thiosulfate) | O-Acetyl-L-serine + Reduced thioredoxin + thiosulfate(2-) ⇌ Acetate + L-cysteine + H+ + Sulfite + Oxidized thioredoxin | cytosol | 2.5.1.47 | CJJP110B_RS0102575 | -
CYSDS: Cysteine Desulfhydrase | L-cysteine + H2O → Hydrogen sulfide + Ammonium + Pyruvate | cytosol | 4.4.1.1 | WP_002896852.1 or CJJP110B_RS0104000 | -
AHSERL2: O-acetylhomoserine (thiol)-lyase | O-Acetyl-L-homoserine + Hydrogen sulfide → Acetate + H+ + L-homocysteine | cytosol | 2.5.1.49 | 885273.3.171.peg | -
CYSTS: Cystathionine Beta-Synthase | L-homocysteine + L-serine → L-cystathionine + H2O | cytosol | 4.2.1.22 | 885273.3.498_5.peg | -
CYSTL: cystathionine b-lyase | L-cystathionine + H2O → L-homocysteine + Ammonium + Pyruvate | cytosol | 4.4.1.8 | 885273.3.770_18.peg | -
MTHPTGHM: 5 methyltetrahydropteroyltriglutamate homocysteine S methyltransferase | 5 Methyltetrahydropteroyltri L glutamate + L-homocysteine → L-methionine + Tetrahydropteroyltri L glutamate | cytosol | 2.1.1.14 | 885273.3.296_18.peg | -
METAT: Methionine Adenosyltransferase | ATP + H2O + L-methionine → S-Adenosyl-L-methionine + phosphate + Diphosphate | cytosol | 2.5.1.6 | CJJP110B_RS0103515 | -
METSOXR1r: L-methionine-S-oxide reductase, reversible | L-Methionine Sulfoxide + Reduced thioredoxin ⇌ H2O + L-methionine + Oxidized thioredoxin | cytosol | 1.8.4.13, 1.8.4.14 | CJJP110B_RS0105955 | -
CYSS: cysteine synthase | O-Acetyl-L-serine + Hydrogen sulfide → Acetate + L-cysteine + H+ | cytosol | 2.5.1.47 | 885273.3.498_5.peg | -
HMR_6515: 3-Mercaptopyruvate:Cyanide Sulfurtransferase | 3-mercaptopyruvate + Sulfite → Pyruvate + thiosulfate(2-) | cytosol | 2.8.1.2 | CJJP110B_RS0100645 or WP_002871900.1 | -
MCLOR: 3-Mercaptolactate:NAD+ Oxidoreductase | 3-Mercaptolactate + NAD+ ⇌ H+ + 3-mercaptopyruvate + NADH | cytosol | 1.1.1.27 | CJJP110B_RS0101735 or WP_002871692.1 | -
MCPST: 3-Mercaptopyruvate Sulfurtransferase | hydrogen cyanide + 3-mercaptopyruvate → H+ + Pyruvate + thiocyanate | cytosol | 2.8.1.2 | CJJP110B_RS0100645 or WP_002871900.1 | -
RHCCE: S-ribosylhomocysteine cleavage enzyme | S-Ribosyl-L-homocysteine → 4,5-dihydroxy-2,3-pentanedione + L-homocysteine | cytosol | 4.4.1.21 | CJJP110B_RS0101580 or WP_002857890.1 | -
SERATi: Serine acetyltransferase (EC 2.3.1.30) | Acetyl-CoA + L-serine → O-Acetyl-L-serine + CoA | cytosol | 2.3.1.30 | 885273.3.359_1.peg | -
SULFR: Sulfate reductase | 2 Ferrocytochrome C + 2 H+ + sulfate → 2 Ferricytochrome c + H2O + Sulfite | cytosol | 1.8.2.1 | WP_002858705.1 | -
r0060: L-Serine Ammonia-Lyase Ec:4.3.1.17 | L-serine → Ammonium + Pyruvate | cytosol | 4.3.1.17 | WP_002851484.1 or (CJJP110B_RS0100325 and CJJP110B_RS0100325) | -

Genes: WP_002877092.1, CJJP110B_RS0101565, 885273.3.171.peg, CJJP110B_RS0100925, CJJP110B_RS0102575, WP_002896852.1, CJJP110B_RS0104000, 885273.3.498_5.peg, 885273.3.770_18.peg, CJJP110B_RS0100645, WP_002871900.1, 885273.3.170.peg, CJJP110B_RS0101735, WP_002871692.1, CJJP110B_RS0103515, CJJP110B_RS0105955, 885273.3.296_18.peg, CJJP110B_RS0101580, WP_002857890.1, 885273.3.359_1.peg, WP_002858705.1, WP_002851484.1, CJJP110B_RS0100325